# Cardiolipin Biosynthesis CL(14:0/a-15:0/i-17:0/18:0) (SMP0202639)

Organism: Homo sapiens
Category: Metabolic

## Summary
Cardiolipin (CL) is an important component of the inner mitochondrial membrane where it constitutes about 20% of the total lipid composition. It is essential for the optimal function of numerous enzymes that are involved in mitochondrial energy metabolism (Wikipedia). Cardiolipin biosynthesis occurs mainly in the mitochondria, but there also exists an alternative synthesis route for CDP-diacylglycerol that takes place in the endoplasmic reticulum. This second route may supplement this pathway. All membrane-localized enzymes are coloured dark green in the image. First, dihydroxyacetone phosphate (or glycerone phosphate) from glycolysis is used by the cytosolic enzyme glycerol-3-phosphate dehydrogenase [NAD(+)] to synthesize sn-glycerol 3-phosphate. Second, the mitochondrial outer membrane enzyme glycerol-3-phosphate acyltransferase esterifies an acyl-group to the sn-1 position of sn-glycerol 3-phosphate to form 1-acyl-sn-glycerol 3-phosphate (lysophosphatidic acid or LPA). Third, the enzyme 1-acyl-sn-glycerol-3-phosphate acyltransferase converts LPA into phosphatidic acid (PA or 1,2-diacyl-sn-glycerol 3-phosphate) by esterifying an acyl-group to the sn-2 position of the glycerol backbone. PA is then transferred to the inner mitochondrial membrane to continue cardiolipin synthesis. Fourth, magnesium-dependent phosphatidate cytidylyltransferase catalyzes the conversion of PA into CDP-diacylglycerol. Fifth, CDP-diacylglycerol--glycerol-3-phosphate 3-phosphatidyltransferase synthesizes phosphatidylglycerophosphate (PGP). Sixth, phosphatidylglycerophosphatase and protein-tyrosine phosphatase dephosphorylates PGP to form phosphatidylglycerol (PG). Last, cardiolipin synthase catalyzes the synthesis of cardiolipin by transferring a phosphatidyl group from a second CDP-diacylglycerol to PG. It requires a divalent metal cation cofactor.

## References
PMID 16678169, PMID 21173190, PMID 22409430, PMID 18238778, PMID 16460752, PMID 24549054, PMID 7772607, PMID 14702039, PMID 17974005